AGORA2 Helicobacter pylori Hp H 11: Xenobiotics metabolism
Organism: Helicobacter pylori Hp H 11
18 reactions and 10 genes.
Reactions are grouped by the subsystem they have in other AGORA2 strains.

1. alcophosphamide:NAD+ oxidoreductase
   Aldophosphamide + H+ + NADH ⇌ Alcophosphamide + NAD+  (cytoplasm)
   Genes: AYS41_RS00690 or AYS41_RS02810

2. 2-carboxybenzaldehyde dehydrogenase
   H2O + NAD+ + o-Formylbenzoic acid ⇌ 2 H+ + NADH + Phthalate  (cytoplasm)
   Genes: WP_000860952.1 or AYS41_RS06830

3. cis-3-Chloro-2-propene-1-ol:NAD+ oxidoreductase
   cis-3-Chloro-2-propene-1-ol + NAD+ ⇌ cis-3-Chloroallyl aldehyde + H+ + NADH  (cytoplasm)
   Genes: AYS41_RS02810 or AYS41_RS00690

4. 5-deoxy-5-fluorocytidine aminohydrolase
   5-Deoxy-5-fluorocytidine + H2O + H+ ⇌ 5-Deoxy-5-fluorouridine + Ammonium  (cytoplasm)
   Genes: AYS41_RS03700

5. formaldehyde:NAD+ oxidoreductase (mycothiol-formylating)
   formaldehyde + Mycothiol + NAD+ ⇌ H+ + NADH + S-Formylmycothiol  (cytoplasm)
   Genes: WP_000860952.1 or AYS41_RS06830

6. ATP:guanidinoethyyl-methyl-phosphate phosphotransferase
   ATP + Guanidinoethyl methyl phosphate ⇌ ADP + H+ + N-Phosphoguanidinoethyl methyl phosphate  (cytoplasm)
   Genes: AYS41_RS05820

7. Trichloroethanol:NAD+ Oxidoreductase, EC 1.1.1.1
   Chloral Hydrate + H+ + NADH → Trichloroethanol + H2O + NAD+  (cytoplasm)
   Genes: AYS41_RS00690 or AYS41_RS02810

8. 4-Hydroxymethylsalicylaldehyde: NAD+ Oxidoreductase
   2-Hydroxy-4-hydroxymethyl-benzaldehyde + H2O + NAD+ ⇌ 4-Hydroxymethylsalicylate + 2 H+ + NADH  (cytoplasm)
   Genes: AYS41_RS06830 or WP_000860952.1

9. 1-Hydroxy-2-naphthaldehyde: NAD+ Oxidoreductase
   1-Hydroxy-2-naphthaldehyde + H2O + NAD+ ⇌ 1-Hydroxy-2-naphthoate + 2 H+ + NADH  (cytoplasm)
   Genes: WP_000860952.1 or AYS41_RS06830

10. 4-hydroxy-5-phenyltetrahydro-1,3-oxazin-2-one:NAD+ oxidoreductase
   4-Hydroxy-5-phenyltetrahydro-1,3-oxazin-2-one + NAD+ ⇌ 5-Phenyl-1,3-oxazinane-2,4-dione + H+ + NADH  (cytoplasm)
   Genes: AYS41_RS02810 or AYS41_RS00690

11. ATP:5-methyldeoxycytidine-5-phosphate phosphotransferase
   ATP + Deoxy-5-methylcytidylate ⇌ 5-Methyldeoxycytidine diphosphate + ADP  (cytoplasm)
   Genes: WP_001148892.1

12. 3-Methylsalicylaldehyde: NAD+ Oxidoreductase
   H2O + 2-Hydroxy-3-methylbenzaldehyde + NAD+ ⇌ 3-Methylsalicylate + 2 H+ + NADH  (cytoplasm)
   Genes: AYS41_RS06830 or WP_000860952.1

13. 1-Naphthaldehyde: NAD+ Oxidoreductase
   1-Naphthaldehyde + H2O + NAD+ ⇌ alpha-Naphthoic acid + 2 H+ + NADH  (cytoplasm)
   Genes: WP_000860952.1 or AYS41_RS06830

14. 2-Naphthaldehyde: NAD+ Oxidoreductase
   2-Naphthaldehyde + H2O + NAD+ ⇌ beta-Naphthoic acid + 2 H+ + NADH  (cytoplasm)
   Genes: WP_000860952.1 or AYS41_RS06830

15. 2-phenyl-1,3-propanediol monocarbamate:NAD+ oxidoreductase
   2-Phenyl-1,3-propanediol monocarbamate + NAD+ ⇌ 3-Carbamoyl-2-phenylpropionaldehyde + H+ + NADH  (cytoplasm)
   Genes: AYS41_RS02810 or AYS41_RS00690

16. trans-3-Chloro-2-propene-1-ol:NAD+ oxidoreductase
   NAD+ + trans-3-Chloro-2-propene-1-ol ⇌ H+ + NADH + trans-3-Chloroallyl aldehyde  (cytoplasm)
   Genes: AYS41_RS02810 or AYS41_RS00690

17. 6-thioinosine 5-monophosphate:NAD+ oxidoreductase
   6-Thioinosine 5-monophosphate + H2O + NAD+ ⇌ 6-Thioxanthine 5-monophosphate + H+ + NADH  (cytoplasm)
   Genes: WP_001221705.1

18. ATP:viomycin O-phosphotransferase
   ATP + Viomycin ⇌ ADP + H+ + O-Phosphoviomycin  (cytoplasm)
   Genes: WP_001279251.1 or AYS41_RS04310

Genes: AYS41_RS00690, AYS41_RS02810, WP_000860952.1, AYS41_RS06830, AYS41_RS03700, AYS41_RS05820, WP_001148892.1, WP_001221705.1, WP_001279251.1, AYS41_RS04310